A KEGG organism pathway
Organism: Pseudomonas sp. SD17-1 (Prokaryotes > Bacteria > other Gammaproteobacteria > Pseudomonas)
Projected from a reference pathway through KEGG orthologs, so not all of it need apply to this organism.
Only part of this genome's gene assignments is listed here.

## Reactions
- UDP-N-acetyl-alpha-D-glucosamine => UDP-N-acetyl-3-(1-carboxyvinyl)-D-glucosamine. Phosphoenolpyruvate + UDP-N-acetyl-alpha-D-glucosamine <=> UDP-N-acetyl-3-(1-carboxyvinyl)-D-glucosamine + Orthophosphate (R00660, EC 2.5.1.7). Catalysed by UDP-N-acetylglucosamine 1-carboxyvinyltransferase: murA (N0B28_05260).

## Other genes on the map
- mrcB (N0B28_22335): penicillin-binding protein 1B [K05365; EC 2.4.99.28, 3.4.16.4]
- mrdA (N0B28_14530): penicillin-binding protein 2 [K05515; EC 3.4.16.4]
- mrdA (N0B28_23005): penicillin-binding protein 2 [K05515; EC 3.4.16.4]
- rodA (N0B28_23000): peptidoglycan glycosyltransferase [K05837; EC 2.4.99.28]

The pathway described above: Peptidoglycan biosynthesis - Pseudomonas sp. SD17-1
KEGG pathway psdd00550
Class: Metabolism > Glycan biosynthesis and metabolism

Peptidoglycan is a macromolecule made of long aminosugar strands cross-linked by short peptides. It forms the cell wall in bacteria surrounding the cytoplasmic membrane. The glycan strands are typically comprised of repeating N-acetylglucosamine (GlcNAc) and N-acetylmuramic acid (MurNAc) disaccharides. Each MurNAc is linked to a peptide of three to five amino acid residues. Disaccharide subunits are first assembled on the cytoplasmic side of the bacterial membrane on a polyisoprenoid anchor (lipid I and II). Polymerization of disaccharide subunits by transglycosylases and cross-linking of glycan strands by transpeptidases occur on the other side of the membrane. Bacterial cell wall biosynthesis inhibitors form a major class of antibiotics.
